# Cardiolipin Biosynthesis CL(16:0/18:0/22:5(4Z,7Z,10Z,13Z,16Z)/22:5(7Z,10Z,13Z,16Z,19Z)) (SMP0027140, PW028017)

Organism: Homo sapiens
Category: Metabolic

## Description
Cardiolipin (CL) is an important component of the inner mitochondrial membrane where it constitutes about 20% of the total lipid composition. It is essential for the optimal function of numerous enzymes that are involved in mitochondrial energy metabolism. (Wikipedia) Cardiolipin biosynthesis occurs mainly in the mitochondria, but there also exists an alternative synthesis route for CDP-diacylglycerol that takes place in the endoplasmic reticulum. This second route may supplement this pathway. All membrane-localized enzymes are coloured dark green in the image. First, dihydroxyacetone phosphate (or glycerone phosphate) from glycolysis is used by the cytosolic enzyme glycerol-3-phosphate dehydrogenase [NAD(+)] to synthesize sn-glycerol 3-phosphate. Second, the mitochondrial outer membrane enzyme glycerol-3-phosphate acyltransferase esterifies an acyl-group to the sn-1 position of sn-glycerol 3-phosphate to form 1-acyl-sn-glycerol 3-phosphate (lysophosphatidic acid or LPA). Third, the enzyme 1-acyl-sn-glycerol-3-phosphate acyltransferase converts LPA into phosphatidic acid (PA or 1,2-diacyl-sn-glycerol 3-phosphate) by esterifying an acyl-group to the sn-2 position of the glycerol backbone. PA is then transferred to the inner mitochondrial membrane to continue cardiolipin synthesis. Fourth, magnesium-dependent phosphatidate cytidylyltransferase catalyzes the conversion of PA into CDP-diacylglycerol. Fifth, CDP-diacylglycerol--glycerol-3-phosphate 3-phosphatidyltransferase synthesizes phosphatidylglycerophosphate (PGP). Sixth, phosphatidylglycerophosphatase and protein-tyrosine phosphatase dephosphorylates PGP to form phosphatidylglycerol (PG). Last, cardiolipin synthase catalyzes the synthesis of cardiolipin by transferring a phosphatidyl group from a second CDP-diacylglycerol to PG. It requires a divalent metal cation cofactor.

## Proteins
Phosphatidate cytidylyltransferase 2 (CDS2, O95674); Cardiolipin synthase (CRLS1, Q9UJA2); CDP-diacylglycerol--glycerol-3-phosphate 3-phosphatidyltransferase, mitochondrial (PGS1, Q32NB8); Glycerol-3-phosphate acyltransferase 1, mitochondrial (GPAM, Q9HCL2); Glycerol-3-phosphate dehydrogenase [NAD(+)], cytoplasmic (GPD1, P21695); Phosphatidylglycerophosphatase and protein-tyrosine phosphatase 1 (PTPMT1, Q8WUK0); 1-acyl-sn-glycerol-3-phosphate acyltransferase epsilon (AGPAT5, Q9NUQ2)

## Metabolites
CDP-DG(16:0/18:0); CDP-DG(22:5(4Z,7Z,10Z,13Z,16Z)/22:5(7Z,10Z,13Z,16Z,19Z)); CL(16:0/18:0/22:5(4Z,7Z,10Z,13Z,16Z)/22:5(7Z,10Z,13Z,16Z,19Z)); Coenzyme A; Cytidine monophosphate; Cytidine triphosphate; Dihydroxyacetone phosphate; Glycerol 3-phosphate; Hydrogen Ion; LPA(16:0/0:0); NAD; NADH; PA(16:0/18:0); PG(16:0/18:0); PGP(16:0/18:0); Palmityl-CoA; Phosphate; Pyrophosphate; Stearoyl-CoA; Water

## Reactions
1. NADH + Dihydroxyacetone phosphate + Hydrogen Ion => NAD + Glycerol 3-phosphate; enzyme: Glycerol-3-phosphate dehydrogenase [NAD(+)], cytoplasmic (GPD1)
2. Palmityl-CoA + Glycerol 3-phosphate => Coenzyme A + LPA(16:0/0:0); enzyme: Glycerol-3-phosphate acyltransferase 1, mitochondrial (GPAM)
3. Stearoyl-CoA + LPA(16:0/0:0) => Coenzyme A + PA(16:0/18:0); enzyme: 1-acyl-sn-glycerol-3-phosphate acyltransferase epsilon (AGPAT5)
4. Cytidine triphosphate + PA(16:0/18:0) => CDP-DG(16:0/18:0) + Pyrophosphate; enzyme: Phosphatidate cytidylyltransferase 2 (CDS2); EC 2.7.7.41
5. CDP-DG(16:0/18:0) + Glycerol 3-phosphate => Cytidine monophosphate + PGP(16:0/18:0); enzyme: CDP-diacylglycerol--glycerol-3-phosphate 3-phosphatidyltransferase, mitochondrial (PGS1); EC 2.7.8.5
6. Water + PGP(16:0/18:0) => PG(16:0/18:0) + Phosphate; enzyme: Phosphatidylglycerophosphatase and protein-tyrosine phosphatase 1 (PTPMT1)
7. PG(16:0/18:0) + CDP-DG(22:5(4Z,7Z,10Z,13Z,16Z)/22:5(7Z,10Z,13Z,16Z,19Z)) => Cytidine monophosphate + CL(16:0/18:0/22:5(4Z,7Z,10Z,13Z,16Z)/22:5(7Z,10Z,13Z,16Z,19Z)); enzyme: Cardiolipin synthase (CRLS1)

## Linked pathways
Glycolysis via Dihydroxyacetone phosphate

## References
PMID 16678169, PMID 21173190, PMID 22409430, PMID 18238778, PMID 16460752, PMID 24549054, PMID 7772607, PMID 14702039, PMID 17974005